A KEGG organism pathway
Organism: Bacillus anthracis A16R (Prokaryotes > Bacteria > Bacilli > Bacillus)
The steps and any description are KEGG's general ones. This genome's genes are matched to them by orthology.

[Reaction sequence 1]
1. L-Glutamate => N-Acetyl-L-glutamate. Acetyl-CoA + L-Glutamate <=> CoA + N-Acetyl-L-glutamate (R00259, EC 2.3.1.1). Catalysed by amino-acid N-acetyltransferase: A16R_09250; glutamate N-acetyltransferase / amino-acid N-acetyltransferase: A16R_44070.
2. N-Acetyl-L-glutamate => N-Acetyl-L-glutamate 5-phosphate. ATP + N-Acetyl-L-glutamate <=> ADP + N-Acetyl-L-glutamate 5-phosphate (R02649, EC 2.7.2.8). Catalysed by acetylglutamate kinase: A16R_44060.
3. N-Acetyl-L-glutamate 5-phosphate => N-Acetyl-L-glutamate 5-semialdehyde. N-Acetyl-L-glutamate 5-semialdehyde + Orthophosphate + NADP+ <=> N-Acetyl-L-glutamate 5-phosphate + NADPH + H+ (R03443, EC 1.2.1.38). Catalysed by N-acetyl-gamma-glutamyl-phosphate reductase: A16R_44080.
4. N-Acetyl-L-glutamate 5-semialdehyde => N-Acetylornithine. N-Acetylornithine + 2-Oxoglutarate <=> N-Acetyl-L-glutamate 5-semialdehyde + L-Glutamate (R02283, EC 2.6.1.11). Catalysed by acetylornithine/N-succinyldiaminopimelate aminotransferase: A16R_30990, A16R_44050.
5. N-Acetylornithine => L-Ornithine. N-Acetylornithine + H2O <=> Acetate + L-Ornithine (R00669, EC 3.5.1.16). Catalysed by acetylornithine deacetylase: A16R_23610. Alternatively: N-Acetylornithine + L-Glutamate <=> L-Ornithine + N-Acetyl-L-glutamate (R02282, EC 2.3.1.35). Catalysed by glutamate N-acetyltransferase / amino-acid N-acetyltransferase: A16R_44070.

[Reaction sequence 2]
1. Carbamoyl phosphate + L-Ornithine => L-Citrulline. Carbamoyl phosphate + L-Ornithine <=> Orthophosphate + L-Citrulline (R01398, EC 2.1.3.3). Catalysed by ornithine carbamoyltransferase: A16R_44040.
2. L-Citrulline + L-Aspartate => N-(L-Arginino)succinate. ATP + L-Citrulline + L-Aspartate <=> AMP + Diphosphate + N-(L-Arginino)succinate (R01954, EC 6.3.4.5). Catalysed by argininosuccinate synthase: A16R_49360.
3. N-(L-Arginino)succinate => L-Arginine + Fumarate. N-(L-Arginino)succinate <=> Fumarate + L-Arginine (R01086, EC 4.3.2.1). Catalysed by argininosuccinate lyase: A16R_36570, A16R_49350.

[Reaction sequence 3 (genes listed for only part of it)]
1. Ammonia => L-Glutamine. ATP + L-Glutamate + Ammonia <=> ADP + Orthophosphate + L-Glutamine (R00253, EC 6.3.1.2). Catalysed by glutamine synthetase: A16R_38810.
2. L-Glutamine => Carbamoyl phosphate. 2 ATP + L-Glutamine + HCO3- + H2O <=> 2 ADP + Orthophosphate + L-Glutamate + Carbamoyl phosphate (R00575, EC 6.3.5.5). Catalysed by carbamoyl-phosphate synthase large subunit: A16R_40820; carbamoyl-phosphate synthase small subunit: A16R_40830.
3. Carbamoyl phosphate => L-Citrulline. Reaction R01398 (A16R_44040), as in step 1 of reaction sequence 2.
4. L-Citrulline => N-(L-Arginino)succinate. Reaction R01954 (A16R_49360), as in step 2 of reaction sequence 2.
5. N-(L-Arginino)succinate => L-Arginine. Reaction R01086 (A16R_36570, A16R_49350), as in step 3 of reaction sequence 2.
6. L-Arginine => CO2 + Ammonia. Reaction R13308. No gene is listed for this step.

[Further reactions]
* N-Acetyl-L-citrulline => L-Citrulline. N-Acetyl-L-citrulline + H2O <=> Acetate + L-Citrulline (R09107, EC 3.5.1.16). Catalysed by acetylornithine deacetylase: A16R_23610.
* L-Arginine => L-Ornithine + Urea. L-Arginine + H2O <=> L-Ornithine + Urea (R00551, EC 3.5.3.1). Catalysed by arginase: A16R_01770.
* L-Glutamate <=> Ammonia. L-Glutamate + NAD+ + H2O <=> 2-Oxoglutarate + Ammonia + NADH + H+ (R00243, EC 1.4.1.2). Catalysed by glutamate dehydrogenase: A16R_15730.
* L-Arginine <=> L-Citrulline. 2 L-Arginine + 3 Reduced flavodoxin + 4 Oxygen <=> 2 L-Citrulline + 2 Nitric oxide + 3 Oxidized flavodoxin + 4 H2O (R11711, EC 1.14.14.47). Catalysed by nitric-oxide synthase, bacterial: A16R_57790.
* L-Glutamine => Ammonia. L-Glutamine + H2O <=> L-Glutamate + Ammonia (R00256, EC 3.5.1.2, 6.3.5.5). Catalysed by glutaminase: A16R_05430, A16R_32250; carbamoyl-phosphate synthase large subunit: A16R_40820; carbamoyl-phosphate synthase small subunit: A16R_40830; phosphoribosylformylglycinamidine synthase subunit PurQ / glutaminase: A16R_58375.
* 2-Oxoglutarate => L-Glutamate. L-Aspartate + 2-Oxoglutarate <=> Oxaloacetate + L-Glutamate (R00355, EC 2.6.1.1). Catalysed by aspartate aminotransferase: A16R_16280.

This pathway is Arginine biosynthesis - Bacillus anthracis A16R.
KEGG pathway banr00220
Class: Metabolism > Amino acid metabolism

[Modules complete in this genome]
* Ornithine biosynthesis, glutamate => ornithine (M00028)
* Arginine biosynthesis, ornithine => arginine (M00844)
